AGORA2 Prevotella timonensis CRIS 5C B1, a genome-scale metabolic model of Prevotella timonensis CRIS 5C B1: subsystems with one or two reactions
Reactions are grouped by the subsystem they have in other AGORA2 strains.

Ascorbate and aldarate metabolism
- 2-Dehydro-3-deoxy-L-pentonate => 2,5-Dioxopentanoate + Water in the cytoplasm. 2-Dehydro-3-deoxy-L-arabinonate hydro-lyase (EC 4.2.1.43), encoded by g.2933.peg.1487.
- D-Galactarate => 5-Dehydro-4-deoxy-D-glucarate + Water in the cytoplasm. galactarate dehydratase (EC 4.2.1.42), encoded by g.2933.peg.317.

Aminobenzoate degradation
- 4-hydroxybenzoate + proton <=> Carbon dioxide + Phenol in the cytoplasm. 4 hydroxybenzoate carboxy lyase phenol forming, encoded by g.2933.peg.1588.
- 4-nitrophenyl phosphate(2-) + Water => proton + hydrogenphosphate + 4-Hydroxynitrobenzene, p-Nitrophenol in the cytoplasm. 4-Nitrophenyl phosphate phosphohydrolase (EC 3.1.3.1, 3.1.3.2, 3.1.3.41), encoded by g.2933.peg.2273 or g.2933.peg.179 or g.2933.peg.417.

Beta-alanine metabolism
- 4-Aminobutanal + Water + Nicotinamide adenine dinucleotide => 4-Aminobutanoate + 2 proton + Nicotinamide adenine dinucleotide - reduced in the cytoplasm. Aminobutyraldehyde Dehydrogenase (EC 1.2.1.-, 1.2.1.19, 1.2.1.3), encoded by g.2933.peg.794.

Glutathione metabolism
- L-cysteinylglycine + Water => L-cysteine + Glycine in the cytoplasm. Alanyl Aminopeptidase (Cys-Gly) (EC 3.4.11.1, 3.4.11.2, 3.4.11.23, 3.4.13.-, 3.4.13.18), encoded by g.2933.peg.102 or g.2933.peg.1060 or g.2933.peg.1569.
- 2 Reduced glutathione + Nicotinamide adenine dinucleotide phosphate <=> Oxidized glutathione + proton + Nicotinamide adenine dinucleotide phosphate - reduced in the cytoplasm. glutathione disulfide reductase (EC 1.8.1.7), no gene assigned.

Nucleotide sugar metabolism
- dTTP + D-Glucose 1-phosphate + proton => dTDP-glucose(2-) + Diphosphate in the cytoplasm. Glucose-1-Phosphate Thymidylyltransferase (EC 2.7.7.24), encoded by g.2933.peg.2052.
- dTDP-glucose(2-) => dTDP-4-dehydro-6-deoxy-alpha-D-glucose(2-) + Water in the cytoplasm. DTDPglucose 4, 6-Dehydratase (EC 4.2.1.46), encoded by g.2933.peg.317.

tRNA Charging
- ATP + L-glutamate + tRNA (Glu) => AMP + L-Glutamyl-tRNA(Glu) + Diphosphate in the cytoplasm. Glutamyl-tRNA synthetase (EC 6.1.1.17), encoded by g.2933.peg.694.

Squalene and cholesterol synthesis
- ATP + (R)-mevalonate => (R)-5-phosphonatomevalonate(3-) + ADP + proton in the cytoplasm. Mevalonate Kinase (ATP) Cytosol, encoded by g.2933.peg.12.

O-glycan degradation
- GT1b + Water => N-acetylneuraminate + GD1b in the cytoplasm. Sialidase, Cytosol (Neu2), encoded by g.2933.peg.984.

Glyoxylate and dicarboxylate metabolism
- 2-phosphonatoglycolate(3-) + Water => glycolate + hydrogenphosphate in the cytoplasm. Phosphoglycolate Phosphatase (EC 3.1.3.18), encoded by g.2933.peg.509.

Tryptophan metabolism
- N-(5-Phospho-D-ribosyl)anthranilate <=> 1-(2-Carboxyphenylamino)-1-deoxy-D-ribulose 5-phosphate in the cytoplasm. phosphoribosylanthranilate isomerase (EC 5.3.1.24), encoded by 679189.3.863_6.peg.
- 2-Oxoglutarate + L-tryptophan <=> L-glutamate + Indolepyruvate in the cytoplasm. tryptophan transaminase (EC 2.6.1.27), encoded by 679189.3.peg.361.

Others
- Nicotinamide adenine dinucleotide phosphate + Protein dithiol <=> proton + Nicotinamide adenine dinucleotide phosphate - reduced + Protein disulfide in the cytoplasm. NADPH protein-disulfide oxidoreductase, encoded by g.2933.peg.412.
- Water + Peptide-L-methionine + Oxidized thioredoxin <=> Peptide-L-methionine (R)-S-oxide + Reduced thioredoxin in the cytoplasm. Peptide-methionine thioredoxin-disulfide S-oxidoreductase, encoded by g.2933.peg.82.

Lipoate metabolism
- ATP + Lipoate <=> lipoyl-AMP(1-) + Diphosphate in the cytoplasm. RE1944 (EC 2.3.1.65), encoded by g.2933.peg.1631.

Plant polysaccharide degradation
- Water + Sucrose => D-Fructose + D-glucose in the cytoplasm. sucrose hydrolyzing enzyme (EC 3.2.1.26), encoded by g.2933.peg.690 or g.2933.peg.784.

ROS detoxification
- Hydrogen peroxide + Reduced thioredoxin => 2 Water + Oxidized thioredoxin in the cytoplasm. hydrogen peroxide reductase (thioredoxin) (EC 1.11.1.7), encoded by g.2933.peg.1295.

Zeatin biosynthesis
- 2-[(2R,5Z)-2-Carboxy-4-methylthiazol-5(2H)-ylidene]ethyl phosphate <=> 4-Methyl-5-[2-(phosphonooxy)ethyl]-1,3-thiazole-2-carboxylate in the cytoplasm. Thiazole tautomerase (TenI), encoded by 679189.3.1898_3.peg.

Sulfur metabolism
- proton + Nicotinamide adenine dinucleotide phosphate - reduced + Oxidized thioredoxin <=> Nicotinamide adenine dinucleotide phosphate + Reduced thioredoxin in the cytoplasm. Thioredoxin reductase (EC 1.8.1.9), encoded by g.2933.peg.1579.